combined_model (LewisLabUCSD/celegans_reconciliation): aerobic respiration
Organism: an organism or community that the file does not name
4 reactions and 55 genes.

- NADH [mitochondrion] + 5 H+ [mitochondrion] + Ubiquinone-9 [mitochondrion] => NAD+ [mitochondrion] + ubiquinol-9 [mitochondrion] + 4 H+ [cytosol]. NADH dehydrogenase (ubiquinone 9) (EC 1.6.5.3), encoded by nuo-4 and Y53G8AL.2 and nduf-6 and Y63D3A.7 and T20H4.5 and C16A3.5 and Y56A3A.19 and nduf-2.2 and C18E9.4 and Y54F10AM.5 and B0491.5 and F16B4.6 and nduf-5 and Y71H2AM.4 and nuo-3 and lpd-5 and F59C6.5 and nuo-5 and W01A8.4 and ND6 and ND5 and ND4 and ND4L and ND3 and ND2 and ND1 and F53F4.10 and gas-1 and nduf-7 and C34B2.8 and nuo-1 and D2030.4 and F44G4.2 and Y94H6A.8 and C50B8.3 and C33A12.1.
- NADH [mitochondrion] + 5 H+ [mitochondrion] + Ubiquinone-8 [mitochondrion] => NAD+ [mitochondrion] + ubiquinol-8 [mitochondrion] + 4 H+ [cytosol]. NADH dehydrogenase (ubiquinone 8) (EC 1.6.5.3), encoded by nuo-4 and Y53G8AL.2 and nduf-6 and Y63D3A.7 and T20H4.5 and C16A3.5 and Y56A3A.19 and nduf-2.2 and C18E9.4 and Y54F10AM.5 and B0491.5 and F16B4.6 and nduf-5 and Y71H2AM.4 and nuo-3 and lpd-5 and F59C6.5 and nuo-5 and W01A8.4 and ND6 and ND5 and ND4 and ND4L and ND3 and ND2 and ND1 and F53F4.10 and gas-1 and nduf-7 and C34B2.8 and nuo-1 and D2030.4 and F44G4.2 and Y94H6A.8 and C50B8.3 and C33A12.1.
- 8 H+ [mitochondrion] + O2 [mitochondrion] + 4 reduced cytochrome c [mitochondrion] => 2 H2O [mitochondrion] + 4 H+ [cytosol] + 4 oxidized cytochrome c [mitochondrion]. Cytochrome-c oxidase (EC 1.9.3.1), encoded by Y71H2AM.5 and cco-2 and W09C5.8 and F29C4.2 and cco-1 and F26E4.6 and COX3 and COX2 and COX1 and tag-174. LOCUS:_Y71H2AM.5
- 2 H+ [mitochondrion] + ubiquinol-9 [mitochondrion] + 2 oxidized cytochrome c [mitochondrion] => Ubiquinone-9 [mitochondrion] + 4 H+ [cytosol] + 2 reduced cytochrome c [mitochondrion]. RXN909_10_m (EC 1.10.2.2), encoded by F45H10.2 and T02H6.11 and ucr-2.2 and ucr-1 and cyc-1 and ctb-1 and isp-1 and T27E9.2 and R07E4.3. LOCUS:_F45H10.2